Aminobenzoate degradation in Escherichia coli
Subsystem of Escherichia_coli_str__K-12_substr__MG1655_SEED_model (Waschina/gapseqEval), a genome-scale metabolic model of Escherichia coli. It holds 3 reactions and 4 genes.
The model file names no subsystems; reactions are grouped by the subsystem or pathway that their identifiers have in BiGG, VMH, KEGG or MetaCyc, so a group may be only a fragment of its pathway.

1. Acylamide aminohydrolase (rxn03869_c0), EC 3.5.1.4
   H2O + Benzamide => NH3 + Benzoate  (cytosol_0)
   Genes: fig|511145.696.peg.3264 or fig|511145.696.peg.3702

2. 4-Nitrophenyl phosphate phosphohydrolase (rxn02166_c0), EC 3.1.3.1, 3.1.3.2, 3.1.3.41
   H2O + 4-Nitrophenyl phosphate => Phosphate + PNP  (cytosol_0)
   Genes: fig|511145.696.peg.3524

3. 4 hydroxybenzoate carboxy lyase phenol forming (rxn00921_c0), EC 4.1.1.61
   H+ + 4-Hydroxybenzoate <=> CO2 + Phenol  (cytosol_0)
   Genes: fig|511145.696.peg.4194